2702.329 (emmamglass/bacterialvaginosis_interactions): Valine, leucine and isoleucine degradation
Organism: Gardnerella vaginalis
4 reactions and 3 genes.
The model file names no subsystems; reactions are grouped by the subsystem or pathway that their identifiers have in BiGG, VMH, KEGG or MetaCyc, so a group may be only a fragment of its pathway.
The model names genes by KEGG entries, such as gvh:HMPREF9231_0303. These are probably homologs, not this organism's own genes.

- Propionyl-CoA + ATP + H2CO3 → D-methylmalonyl-CoA + ADP + Phosphate + H+ in the cytosol. Propionyl-Coa Carboxylase (EC 6.4.1.3), encoded by gvh:HMPREF9231_0303 or gvh:HMPREF9231_0304.
- 2-Oxoglutarate + L-Valine ⇌ L-Glutamate + 3-Methyl-2-oxobutanoate in the cytosol. Valine Transaminase (EC 2.6.1.42, 2.6.1.6), encoded by gvg:HMPREF0421_20722.
- L-Isoleucine + 2-Oxoglutarate ⇌ 3MOP + L-Glutamate in the cytosol. Isoleucine Transaminase (EC 2.6.1.42), encoded by gvg:HMPREF0421_20722.
- L-Leucine + 2-Oxoglutarate ⇌ 4MOP + L-Glutamate in the cytosol. BRANCHED-CHAINAMINOTRANSFERLEU-RXN (EC 2.6.1.42, 2.6.1.6, 2.6.1.67), encoded by gvg:HMPREF0421_20722.